Purine metabolism in Hungatella hathewayi 1 (metagenomic species pangenome msp_0044)
Subsystem of Gut microbiome atlas model msp_0044, a genome-scale metabolic model of Hungatella hathewayi 1 (metagenomic species pangenome msp_0044). It holds 78 reactions.
The model file names no subsystems; reactions are grouped by the subsystem or pathway that their identifiers have in BiGG, VMH, KEGG or MetaCyc, so a group may be only a fragment of its pathway.

1. ATP phosphohydrolase (protein-secreting) (rxn00062), EC 3.6.1.3, 3.6.1.5, 3.6.1.8, 3.6.1.15, 3.6.3.1, 3.6.3.2, 3.6.3.3, 3.6.3.4, 3.6.3.5, 3.6.3.6, 3.6.3.7, 3.6.3.8, 3.6.3.9, 3.6.3.10, 3.6.3.11, 3.6.3.12, 3.6.3.14, 3.6.3.15, 3.6.3.16, 3.6.3.17, 3.6.3.18, 3.6.3.19, 3.6.3.20, 3.6.3.21, 3.6.3.22, 3.6.3.23, 3.6.3.24, 3.6.3.25, 3.6.3.26, 3.6.3.27, 3.6.3.28, 3.6.3.29, 3.6.3.30, 3.6.3.31, 3.6.3.32, 3.6.3.33, 3.6.3.34, 3.6.3.35, 3.6.3.36, 3.6.3.37, 3.6.3.38, 3.6.3.39, 3.6.3.40, 3.6.3.41, 3.6.3.42, 3.6.3.43, 3.6.3.44, 3.6.3.46, 3.6.3.47, 3.6.3.48, 3.6.3.49, 3.6.3.50, 3.6.3.51, 3.6.3.52, 3.6.3.53, 3.6.4.1, 3.6.4.2, 3.6.4.3, 3.6.4.4, 3.6.4.5, 3.6.4.6, 3.6.4.7, 3.6.4.8, 3.6.4.9, 3.6.4.10, 3.6.4.11, 3.6.1.-
   H2O + ATP → ADP + Phosphate + H+  (cytosol)

2. ATP pyrophosphohydrolase (rxn00063), EC 3.6.1.8
   H2O + ATP → PPi + AMP  (cytosol)

3. ATP pyrophosphate-lyase (cyclizing) (rxn00065), EC 4.6.1.1
   ATP → PPi + cAMP  (cytosol)

4. Adenosine 3',5'-phosphate 5'-nucleotidohydrolase (rxn00140), EC 3.1.4.17
   H2O + cAMP → AMP  (cytosol)

5. ATP:AMP phosphotransferase (rxn00097), EC 2.7.4.3
   ATP + AMP ⇌ 2 ADP  (cytosol)

6. ATP:carbamate phosphotransferase (rxn00114), EC 2.7.2.2
   ATP + CO2 + NH3 ⇌ ADP + H+ + Carbamoylphosphate  (cytosol)

7. AMP phosphoribohydrolase (rxn00131), EC 3.2.2.4
   H2O + AMP ⇌ ribose-5-phosphate + Adenine  (cytosol)

8. AMP:pyrophosphate phosphoribosyltransferase (rxn00139), EC 2.4.2.7, 2.4.2.8
   PRPP + Adenine → PPi + AMP  (cytosol)

9. Adenine aminohydrolase (rxn00926), EC 3.5.4.2
   H2O + H+ + Adenine → NH3 + HYXN  (cytosol)

10. IMP:pyrophosphate phosphoribosyltransferase (rxn00836), EC 2.4.2.8
   PRPP + HYXN → PPi + IMP  (cytosol)

11. Inosine 5'-monophosphate phosphohydrolase (rxn00831), EC 3.1.3.5, 3.1.3.5
   H2O + IMP → Phosphate + H+ + Inosine  (cytosol)

12. Inosine ribohydrolase (rxn01299), EC 3.2.2.1, 3.2.2.2, 3.2.2.8
   H2O + Inosine ⇌ D-Ribose + HYXN  (cytosol)

13. Adenosine ribohydrolase (rxn00927), EC 3.2.2.1, 3.2.2.7, 3.2.2.8
   H2O + Adenosine ⇌ D-Ribose + Adenine  (cytosol)

14. Guanosine ribohydrolase (rxn01226), EC 3.2.2.1, 3.2.2.8
   H2O + Guanosine ⇌ D-Ribose + Guanine  (cytosol)

15. Xanthosine ribohydrolase (rxn01545), EC 3.2.2.1, 3.2.2.8
   H2O + Xanthosine ⇌ D-Ribose + XAN  (cytosol)

16. Xanthine:NAD+ oxidoreductase (rxn01297), EC 1.17.1.4, 1.1.1.204
   H2O + NAD + HYXN ⇌ NADH + H+ + XAN  (cytosol)

17. xanthine:NAD+ oxidoreductase (rxn01522), EC 1.17.1.4, 1.1.1.204
   H2O + NAD + XAN → NADH + H+ + Urate  (cytosol)

18. XMP:pyrophosphate phosphoribosyltransferase (rxn01544), EC 2.4.2.22, 2.4.2.8
   PRPP + XAN → PPi + XMP  (cytosol)

19. IMP:NAD+ oxidoreductase (rxn00834), EC 1.1.1.205
   H2O + NAD + IMP ⇌ NADH + H+ + XMP  (cytosol)

20. Xanthosine-5'-phosphate:ammonia ligase (AMP-forming) (rxn00916), EC 6.3.4.1, 6.3.5.2
   ATP + NH3 + XMP ⇌ PPi + AMP + H+ + GMP  (cytosol)

21. ATP:(d)GMP phosphotransferase (rxn00239), EC 2.7.4.8
   ATP + GMP ⇌ ADP + GDP  (cytosol)

22. Guanosine 5'-monophosphate phosphohydrolase (rxn00913), EC 3.1.3.5, 3.1.3.5
   H2O + GMP → Phosphate + H+ + Guanosine  (cytosol)

23. guanosine:orthophosphate ribosyltransferase (rxn01548), EC 2.4.2.1, 2.4.2.15
   Phosphate + H+ + Guanosine ⇌ Guanine + Ribose 1-phosphate  (cytosol)

24. GMP:pyrophosphate phosphoribosyltransferase (rxn00915), EC 2.4.2.7, 2.4.2.8, 2.4.2.22
   PRPP + Guanine → PPi + GMP  (cytosol)

25. Guanine aminohydrolase (rxn01225), EC 3.5.4.3
   H2O + H+ + Guanine → NH3 + XAN  (cytosol)

26. Xanthosine:orthophosphate ribosyltransferase (rxn01649), EC 2.4.2.1
   Phosphate + H+ + Xanthosine ⇌ XAN + Ribose 1-phosphate  (cytosol)

27. Adenosine:orthophosphate ribosyltransferase (rxn01138), EC 2.4.2.1
   Phosphate + H+ + Adenosine ⇌ Adenine + Ribose 1-phosphate  (cytosol)

28. Deoxyadenosine:orthophosphate ribosyltransferase (rxn01859), EC 2.4.2.1, 2.4.2.4
   Phosphate + H+ + Deoxyadenosine ⇌ Adenine + deoxyribose-1-phosphate  (cytosol)

29. Deoxyguanosine:orthophosphate ribosyltransferase (rxn01446), EC 2.4.2.1, 2.4.2.4
   Phosphate + H+ + Deoxyguanosine ⇌ Guanine + deoxyribose-1-phosphate  (cytosol)

30. Deoxyinosine:orthophosphate ribosyltransferase (rxn01985), EC 2.4.2.1, 2.4.2.4
   Phosphate + H+ + Deoxyinosine ⇌ HYXN + deoxyribose-1-phosphate  (cytosol)

31. inosine:orthophosphate ribosyltransferase (rxn01358), EC 2.4.2.1, 2.4.2.15
   Phosphate + H+ + Inosine ⇌ HYXN + Ribose 1-phosphate  (cytosol)

32. Xanthosine-5'-phosphate:L-glutamine amido-ligase (AMP-forming) (rxn00917), EC 6.3.5.2
   H2O + ATP + L-Glutamine + XMP → PPi + AMP + L-Glutamate + H+ + GMP  (cytosol)

33. Xanthosine 5'-phosphate phosphohydrolase (rxn01961), EC 3.1.3.5, 3.1.3.5
   H2O + XMP → Phosphate + H+ + Xanthosine  (cytosol)

34. IMP 1,2-hydrolase (decyclizing) (rxn00832), EC 3.5.4.10
   H2O + IMP ⇌ FAICAR  (cytosol)

35. IMP:L-aspartate ligase (GDP-forming) (rxn00838), EC 6.3.4.4
   GTP + L-Aspartate + IMP ⇌ Phosphate + GDP + 2 H+ + Adenylosuccinate  (cytosol)

36. N6-(1,2-Dicarboxyethyl)AMP AMP-lyase (rxn00800), EC 4.3.2.2
   Adenylosuccinate ⇌ AMP + Fumarate  (cytosol)

37. 1-(5'-Phosphoribosyl)-5-amino-4-(N-succinocarboxamide)-imidazole (rxn03136), EC 4.3.2.2
   SAICAR ⇌ Fumarate + AICAR  (cytosol)

38. 10-Formyltetrahydrofolate:5'-phosphoribosyl-5-amino-4- (rxn03137), EC 2.1.2.3
   10-Formyltetrahydrofolate + AICAR → Tetrahydrofolate + FAICAR  (cytosol)

39. Adenosine 5'-monophosphate phosphohydrolase (rxn00132), EC 3.1.3.5, 3.1.3.5
   H2O + AMP → Phosphate + H+ + Adenosine  (cytosol)

40. ATP:adenosine 5'-phosphotransferase (rxn00134), EC 2.7.1.20, 2.7.1.74
   ATP + Adenosine → ADP + AMP  (cytosol)

41. Adenosine aminohydrolase (rxn01137), EC 3.5.4.4
   H2O + H+ + Adenosine → NH3 + Inosine  (cytosol)

42. P1,P4-Bis(5'-adenosyl) tetraphosphate nucleotidohydrolase (rxn00133), EC 3.6.1.17
   H2O + AppppA → ATP + AMP  (cytosol)

43. Guanosine 5'-triphosphate pyrophosphohydrolase (rxn00301), EC 3.6.1.8, 3.6.1.19
   H2O + GTP → PPi + GMP  (cytosol)

44. ATP:GTP 3'-pyrophosphotransferase (rxn00303), EC 2.7.6.5
   ATP + GTP → AMP + Guanosine 5'-triphosphate,3'-diphosphate  (cytosol)

45. Guanosine 3'-diphosphate 5'-triphosphate 5'-phosphohydrolase (rxn02449), EC 3.6.1.11, 3.6.1.40
   H2O + Guanosine 5'-triphosphate,3'-diphosphate → Phosphate + H+ + Guanosine 3',5'-bis(diphosphate)  (cytosol)

46. Guanosine-3',5'-bis(diphosphate) 3'-pyrophosphohydrolase (rxn00242), EC 3.1.7.2
   H2O + Guanosine 3',5'-bis(diphosphate) → PPi + GDP  (cytosol)

47. GTP:pyruvate O2-phosphotransferase (rxn00304), EC 2.7.1.40
   GDP + Phosphoenolpyruvate → Pyruvate + GTP  (cytosol)

48. GTP pyrophosphate-lyase (cyclizing) (rxn00307), EC 4.6.1.1, 4.6.1.2
   GTP → PPi + cGMP  (cytosol)

49. 3'-Phosphoadenylylsulfate nucleotidohydrolase (rxn00359), EC 3.6.1.9, 3.6.2.2
   H2O + 3-phosphoadenylylsulfate → Adenosine 3-5-bisphosphate + Sulfate + H+  (cytosol)

50. Inosine 5'-triphosphate pyrophosphohydrolase (rxn00514), EC 3.6.1.8, 3.6.1.19
   H2O + ITP → PPi + IMP  (cytosol)

51. ADPribose ribophosphohydrolase (rxn00775), EC 3.6.1.13
   H2O + ADPribose → AMP + ribose-5-phosphate  (cytosol)

52. 5-Phosphoribosylamine:pyrophosphate phosphoribosyltransferase (rxn00790), EC 2.4.2.14
   H2O + L-Glutamine + PRPP → PPi + L-Glutamate + 5-Phosphoribosylamine  (cytosol)

53. 5-Phospho-D-ribosylamine:glycine ligase (ADP-forming) (rxn02895), EC 6.3.4.13
   ATP + Glycine + 5-Phosphoribosylamine → ADP + Phosphate + H+ + GAR  (cytosol)

54. 10-Formyltetrahydrofolate:5'-phosphoribosylglycinamide (rxn03004), EC 2.1.2.2
   10-Formyltetrahydrofolate + GAR → H+ + Tetrahydrofolate + N-Formyl-GAR  (cytosol)

55. 5'-Phosphoribosylformylglycinamide:L-glutamine amido-ligase (rxn03084), EC 6.3.5.3
   H2O + ATP + L-Glutamine + N-Formyl-GAR → ADP + Phosphate + L-Glutamate + H+ + 5'-Phosphoribosylformylglycinamidine  (cytosol)

56. 2-(Formamido)-N1-(5-phosphoribosyl)acetamidine cyclo-ligase (rxn02937), EC 6.3.3.1
   ATP + 5'-Phosphoribosylformylglycinamidine ⇌ ADP + Phosphate + H+ + AIR  (cytosol)

57. P1,P4-Bis(5'-nucleosyl)-tetraphosphate nucleotidohydrolase (rxn00918), EC 3.6.1.17
   H2O + GppppG → GTP + GMP  (cytosol)

58. Deoxyadenosine aminohydrolase (rxn01858), EC 3.5.4.4
   H2O + H+ + Deoxyadenosine → NH3 + Deoxyinosine  (cytosol)

59. P1,P4-Bis(5'-nucleosyl)-tetraphosphate nucleotidohydrolase (rxn02020), EC 3.6.1.17
   H2O + XppppX → XMP + XTP  (cytosol)

60. XTP pyrophosphohydrolase (rxn01962), EC 3.6.1.19
   H2O + XTP → PPi + XMP  (cytosol)

61. 2'-Deoxyinosine-5'-triphosphate pyrophosphohydrolase (rxn02518), EC 3.6.1.19
   H2O + dITP → PPi + dIMP  (cytosol)

62. 2',3'-Cyclic AMP 3'-nucleotidohydrolase (rxn02521), EC 3.1.4.16
   H2O + 2',3'-Cyclic AMP → 3'-AMP  (cytosol)

63. 3'-Adenosine monophosphate phosphohydrolase (rxn01139), EC 3.1.3.6
   H2O + 3'-AMP → Phosphate + H+ + Adenosine  (cytosol)

64. 1-(5'-Phosphoribosyl)-5-amino-4-imidazolecarboxamide:pyrophosphate (rxn03039), EC 2.4.2.7
   PRPP + 5-Amino-4-imidazolecarboxyamide → PPi + AICAR  (cytosol)

65. 1-(5-Phosphoribosyl)-5-amino-4-carboxyimidazole:L-aspartate ligase (rxn03147), EC 6.3.2.6
   ATP + L-Aspartate + 5'-Phosphoribosyl-4-carboxy-5-aminoimidazole → ADP + Phosphate + 2 H+ + SAICAR  (cytosol)

66. 2',3'-Cyclic GMP 3'-nucleotidohydrolase (rxn03483), EC 3.1.4.16
   H2O + 2',3'-Cyclic GMP → Gp  (cytosol)

67. Guanosine 3'-phosphate phosphohydrolase (rxn01549), EC 3.1.3.6
   H2O + Gp → Phosphate + H+ + Guanosine  (cytosol)

68. Ureidoglycine aminohydrolase (rxn03842), EC 3.5.3.9
   H2O + Ureidoglycine ⇌ NH3 + Ureidoglycolate  (cytosol)

69. (-)-Ureidoglycolate urea-lyase (rxn00562), EC 4.3.2.3
   Ureidoglycolate → Glyoxalate + Urea  (cytosol)

70. Urea amidohydrolase (rxn00101), EC 3.5.1.5
   H2O + 2 H+ + Urea → CO2 + 2 NH3  (cytosol)

71. 5-carboxyamino-1-(5-phospho-D-ribosyl)imidazole carboxymutase (rxn05115), EC 5.4.99.18
   5'-Phosphoribosyl-4-carboxy-5-aminoimidazole → H+ + 5-phosphoribosyl-5-carboxyaminoimidazole  (cytosol)

72. Ribonucleotide reductase: GDP (rxn05233), EC 1.17.4.1
   GDP + trdrd → H2O + dGDP + trdox  (cytosol)

73. dATP:pyruvate O2-phosphotransferase (rxn01354), EC 2.7.1.40
   Phosphoenolpyruvate + dGDP → Pyruvate + dGTP  (cytosol)

74. 2'-Deoxyguanosine 5'-triphosphate pyrophosphohydrolase (rxn01351), EC 3.6.1.19
   H2O + dGTP → PPi + dGMP  (cytosol)

75. 2'-Deoxyguanosine 5'-monophosphate phosphohydrolase (rxn01445), EC 3.1.3.5, 3.1.3.5
   H2O + dGMP → Phosphate + H+ + Deoxyguanosine  (cytosol)

76. dGTP triphosphohydrolase (rxn01352), EC 3.1.5.1
   H+ + Deoxyguanosine + Triphosphate → H2O + dGTP  (cytosol)

77. ATP:(d)GMP phosphotransferase (rxn01509), EC 2.7.4.12, 2.7.4.8
   ATP + dGMP ⇌ ADP + dGDP  (cytosol)

78. Ribonucleotide reductase: GTP (rxn05234), EC 1.17.4.2
   GTP + trdrd → H2O + dGTP + trdox  (cytosol)